Path2Models BMID000000140847: Biotin metabolism
Organism: Chlamydophila felis (strain Fe/C-56)
16 reactions and 14 genes.
The model assigns no subsystems; reactions are grouped by the KEGG pathway of their KEGG reaction, so a group may be only a fragment of its pathway. Arrows are two-way because the pipeline did not curate directions.

1. Biotinyl-5'-AMP:apo-[carboxylase] ligase (AMP-forming) (MNXR48741_i), EC 6.3.4.10, 6.3.4.11, 6.3.4.15, 6.3.4.9
   H(+) + AMP + Holo-[carboxylase] <-> biotinyl-5'-AMP + Apo-[carboxylase]  (intracellular)
   Genes: CF0113
   KEGG R05145

2. biotin:CoA ligase (AMP-forming) (MNXR934_i), EC 6.2.1.11, 6.3.4.10, 6.3.4.11, 6.3.4.15, 6.3.4.9
   H(+) + ATP + biotin <-> diphosphate(3-) + biotinyl-5'-AMP  (intracellular)
   Genes: CF0113
   KEGG R01074

3. 6-Carboxyhyxanoate:CoA ligase (AMP-forming) (MNXR1141_i), EC 6.2.1.14
   diphosphate(3-) + AMP + pimeloyl-CoA(5-) <-> CoA + pimelate(2-) + ATP  (intracellular)
   Genes: MetaCyc_GJCG_309_MONOMER
   KEGG R03209

4. dethiobiotin:sulfur sulfurtransferase (MNXR59220_i), EC 2.8.1.6
   2 H(+) + dethiobiotin(1-) + 2 S-adenosyl-L-methionine + 2 e(-) + a sulfur acceptor <-> biotin + 2 5'-deoxyadenosine + 2 L-methionine zwitterion  (intracellular)
   Genes: CF0298
   KEGG R01078

5. 7,8-Diaminononanoate:carbon-dioxide cyclo-ligase (MNXR1455_i), EC 6.3.3.3
   3 H(+) + dethiobiotin(1-) + ADP + phosphate <-> 7,8-diaminononanoate cation + CO(2) + ATP  (intracellular)
   Genes: CF0296 or MetaCyc_GJCG_308_MONOMER
   KEGG R03182

6. 6-Carboxyhexanoyl-CoA:L-alanine C-carboxyhexanoyltransferase (decarboxylating) (MNXR733_i), EC 2.3.1.47
   H(+) + L-alanine zwitterion + pimeloyl-CoA(5-) <-> 8-amino-7-oxononanoic acid zwitterion + CoA + CO(2)  (intracellular)
   Genes: CF0170 or CF0297 or MetaCyc_GJCG_309_MONOMER or MetaCyc_GJCG_178_MONOMER
   KEGG R03210

7. S-Adenosyl-L-methionine:8-amino-7-oxononanoate aminotransferase (MNXR700_i), EC 2.6.1.62
   8-amino-7-oxononanoic acid zwitterion + S-adenosyl-L-methionine <-> 7,8-diaminononanoate cation + S-adenosyl-4-methylthio-2-oxobutanoate  (intracellular)
   Genes: CF0295 or MetaCyc_GJCG_307_MONOMER
   KEGG R03231

8. RXN-11484.c (MNXR61376_i), EC 2.3.1.47
   8-amino-7-oxononanoic acid zwitterion + CO(2) + holo-[acyl-carrier protein] <-> Pimelyl-[acyl-carrier protein] + L-alanine zwitterion  (intracellular)
   Genes: CF0170 or CF0297
   KEGG R10124

9. glutaryl-[acp]-methyl-ester:malonyl-[acyl-carrier protein] C-acyltransferase (decarboxylating) (MNXR61371_i), EC 2.3.1.179, 2.3.1.41
   CO(2) + holo-[acyl-carrier protein] + 3-Ketopimeloyl-[acp] methyl ester <-> carboxyacetyl-[acyl-carrier protein] + Glutaryl-[acp] methyl ester  (intracellular)
   Genes: CF0163
   KEGG R10119

10. glutaryl-[acp]-methyl-ester:NADP+ oxidoreductase (MNXR61370_i), EC 1.3.1.10
   H(+) + NADPH + Enoylglutaryl-[acp] methyl ester <-> NADP(+) + Glutaryl-[acp] methyl ester  (intracellular)
   Genes: CF0620
   KEGG R10118

11. 3-hydroxyglutaryl-[acp]-methyl-ester:NADP+ oxidoreductase (MNXR61368_i), EC 1.1.1.100
   H(+) + NADPH + 3-Ketoglutaryl-[acp] methyl ester <-> NADP(+) + 3-Hydroxyglutaryl-[acp] methyl ester  (intracellular)
   Genes: CF0521
   KEGG R10116

12. 3-hydroxyglutaryl-[acp]-methyl-ester hydro-lyase (MNXR61369_i), EC 4.2.1.59
   H2O + Enoylglutaryl-[acp] methyl ester <-> 3-Hydroxyglutaryl-[acp] methyl ester  (intracellular)
   Genes: CF0917
   KEGG R10117

13. 3-hydroxypimeloyl-[acp]-methyl-ester:NADP+ oxidoreductase (MNXR61372_i), EC 1.1.1.100
   H(+) + NADPH + 3-Ketopimeloyl-[acp] methyl ester <-> NADP(+) + 3-Hydroxypimeloyl-[acp] methyl ester  (intracellular)
   Genes: CF0521
   KEGG R10120

14. 3-hydroxypimeloyl-[acp]-methyl-ester hydro-lyase (MNXR61373_i), EC 4.2.1.59
   H2O + Enoylpimeloyl-[acp] methyl ester <-> 3-Hydroxypimeloyl-[acp] methyl ester  (intracellular)
   Genes: CF0917
   KEGG R10121

15. pimelyl-[acyl-carrier protein]-methyl-ester:NADP+ oxidoreductase (MNXR61374_i), EC 1.3.1.10
   H(+) + NADPH + Enoylpimeloyl-[acp] methyl ester <-> Pimelyl-[acyl-carrier protein] methyl ester + NADP(+)  (intracellular)
   Genes: CF0620
   KEGG R10122

16. malonyl-[acyl-carrier protein]-methyl-ester:malonyl-[acyl-carrier protein] C-acyltransferase (MNXR61367_i), EC 2.3.1.179, 2.3.1.41
   CO(2) + holo-[acyl-carrier protein] + 3-Ketoglutaryl-[acp] methyl ester <-> carboxyacetyl-[acyl-carrier protein] + Malonyl-[acp] methyl ester  (intracellular)
   Genes: CF0163
   KEGG R10115